Benzoxazinoid biosynthesis in Enterobacter cloacae (strain SCF1)
Subsystem of Path2Models BMID000000141500, a genome-scale metabolic model of Enterobacter cloacae (strain SCF1). It holds 1 reaction and 3 genes.
The model assigns no subsystems; reactions are grouped by the KEGG pathway of their KEGG reaction, so a group may be only a fragment of its pathway. Arrows are two-way because the pipeline did not curate directions.

1. (1S,2R)-1-C-(indol-3-yl)glycerol 3-phosphate D-glyceraldehyde-3-phosphate-lyase, EC 4.1.2.8, 4.2.1.20
   indole + D-glyceraldehyde 3-phosphate <=> (1S,2R)-1-C-(indol-3-yl)glycerol 3-phosphate(2-)  (intracellular)
   Genes: Entcl_2527 or MetaCyc_GH9V_2575_MONOMER or MetaCyc_GH9V_2576_MONOMER

Genes: Entcl_2527, MetaCyc_GH9V_2575_MONOMER, MetaCyc_GH9V_2576_MONOMER